Pathway: Metabolic pathways - Pseudolactococcus paracarnosus (part 3 of 4)
KEGG pathway lpaa01100
Organism: Pseudolactococcus paracarnosus (Prokaryotes > Bacteria > Bacilli > Pseudolactococcus)
Derived from the reference map by orthology, which does not show that the pathway is active here.

C10-C20 isoprenoid biosynthesis, bacteria (module M00364, partly present)
3) trans,trans-Farnesyl diphosphate + Isopentenyl diphosphate <=> Geranylgeranyl diphosphate. trans,trans-Farnesyl diphosphate + Isopentenyl diphosphate <=> Diphosphate + Geranylgeranyl diphosphate (R02061, EC 2.5.1.29). Catalysed by geranylgeranyl diphosphate synthase, type II: BHS01_06865.

Isoleucine biosynthesis, pyruvate => 2-oxobutanoate (module M00535, partly present)
1) Pyruvate <=> (R)-2-Methylmalate. Reaction R07399. No gene is listed for this step.
2) (R)-2-Methylmalate <=> 2-Methylmaleate. (R)-2-Methylmalate <=> 2-Methylmaleate + H2O (R03896, EC 4.2.1.35). Catalysed by 3-isopropylmalate/(R)-2-methylmalate dehydratase large subunit: BHS01_08750; 3-isopropylmalate/(R)-2-methylmalate dehydratase small subunit: BHS01_08745.
3) 2-Methylmaleate <=> D-erythro-3-Methylmalate. 2-Methylmaleate + H2O <=> D-erythro-3-Methylmalate (R03898, EC 4.2.1.35). Catalysed by 3-isopropylmalate/(R)-2-methylmalate dehydratase large subunit: BHS01_08750; 3-isopropylmalate/(R)-2-methylmalate dehydratase small subunit: BHS01_08745.
4) D-erythro-3-Methylmalate <=> 2-Oxobutanoate. 2-Oxobutanoate + CO2 + NADH + H+ <=> D-erythro-3-Methylmalate + NAD+ (R00994, EC 1.1.1.85). Catalysed by 3-isopropylmalate dehydrogenase: BHS01_08760.

Leucine biosynthesis, 2-oxoisovalerate => 2-oxoisocaproate (module M00432, partly present)
1) 3-Methyl-2-oxobutanoic acid + Acetyl-CoA <=> alpha-Isopropylmalate. Reaction R01213. No gene is listed for this step.
2) alpha-Isopropylmalate => (2R,3S)-3-Isopropylmalate. alpha-Isopropylmalate <=> 2-Isopropylmaleate + H2O (R03968, EC 4.2.1.33). Catalysed by 3-isopropylmalate/(R)-2-methylmalate dehydratase large subunit: BHS01_08750; 3-isopropylmalate/(R)-2-methylmalate dehydratase small subunit: BHS01_08745. Then: (2R,3S)-3-Isopropylmalate <=> 2-Isopropylmaleate + H2O (R04001, EC 4.2.1.33). Catalysed by 3-isopropylmalate/(R)-2-methylmalate dehydratase large subunit: BHS01_08750; 3-isopropylmalate/(R)-2-methylmalate dehydratase small subunit: BHS01_08745.
3) (2R,3S)-3-Isopropylmalate <=> 4-Methyl-2-oxopentanoate. (2R,3S)-3-Isopropylmalate + NAD+ <=> (2S)-2-Isopropyl-3-oxosuccinate + NADH + H+ (R04426, EC 1.1.1.85). Catalysed by 3-isopropylmalate dehydrogenase: BHS01_08760. Then: 4-Methyl-2-oxopentanoate + CO2 <=> (2S)-2-Isopropyl-3-oxosuccinate (R01652). Non-enzymatic.

Cysteine biosynthesis, methionine => cysteine (module M00609, partly present)
1) L-Methionine <=> S-Adenosyl-L-methionine. Orthophosphate + Diphosphate + S-Adenosyl-L-methionine <=> ATP + L-Methionine + H2O (R00177, EC 2.5.1.6). Catalysed by S-adenosylmethionine synthetase: BHS01_02380.
2) S-Adenosyl-L-methionine <=> S-Adenosyl-L-homocysteine. Reaction R10404. No gene is listed for this step.
3) S-Adenosyl-L-homocysteine <=> S-Ribosyl-L-homocysteine. S-Adenosyl-L-homocysteine + H2O <=> S-Ribosyl-L-homocysteine + Adenine (R00194, EC 3.2.2.9). Catalysed by adenosylhomocysteine nucleosidase: BHS01_09715.
4) S-Ribosyl-L-homocysteine <=> L-Homocysteine. S-Ribosyl-L-homocysteine <=> (S)-4,5-Dihydroxypentane-2,3-dione + L-Homocysteine (R01291, EC 4.4.1.21). Catalysed by S-ribosylhomocysteine lyase: BHS01_00575.
5) L-Homocysteine <=> L-Cystathionine. Reaction R10305. No gene is listed for this step.
6) L-Cystathionine <=> L-Cysteine. Reaction R01001. No gene is listed for this step.

Glycogen degradation, glycogen => glucose-6P (module M00855, partly present)
1) Starch <=> D-Glucose 1-phosphate. Starch + Orthophosphate <=> Amylose + D-Glucose 1-phosphate (R02111, EC 2.4.1.1). Catalysed by glycogen phosphorylase: BHS01_08495.
2) D-Glucose 1-phosphate <=> D-Glucose 6-phosphate (R08639, EC 5.4.2.2). Catalysed by phosphoglucomutase: BHS01_08465.

Further reactions
- 3-Oxohexanoyl-CoA <=> Butanoyl-CoA + Acetyl-CoA. Acetyl-CoA + Butanoyl-CoA <=> CoA + 3-Oxohexanoyl-CoA (R01177, EC 2.3.1.9). Catalysed by acetyl-CoA C-acetyltransferase: BHS01_08655.
- Acetoacetyl-CoA <=> Acetyl-CoA. 2 Acetyl-CoA <=> CoA + Acetoacetyl-CoA (R00238, EC 2.3.1.9). Catalysed by acetyl-CoA C-acetyltransferase: BHS01_08655.
- 2-Hydroxymuconate <=> gamma-Oxalocrotonate (R03966, EC 5.3.2.6). Catalysed by 4-oxalocrotonate tautomerase: BHS01_08445.
- Acetaldehyde <=> Acetyl-CoA. Acetaldehyde + CoA + NAD+ <=> Acetyl-CoA + NADH + H+ (R00228, EC 1.2.1.10). Catalysed by acetaldehyde dehydrogenase / alcohol dehydrogenase: BHS01_10275.
- 2-Hydroxy-5-methyl-cis,cis-muconate <=> 2-Oxo-5-methyl-cis-muconate (R05389, EC 5.3.2.6). Catalysed by 4-oxalocrotonate tautomerase: BHS01_08445.
- Pyruvate <=> Oxaloacetate. ATP + Pyruvate + HCO3- <=> ADP + Orthophosphate + Oxaloacetate (R00344, EC 6.4.1.1). Catalysed by pyruvate carboxylase: BHS01_02625.
- (R)-3-Hydroxybutanoyl-CoA <=> Crotonoyl-CoA. (R)-3-Hydroxybutanoyl-CoA <=> Crotonoyl-CoA + H2O (R03027, EC 4.2.1.55). Catalysed by 3-hydroxybutyryl-CoA dehydratase: BHS01_04505.
- 2-Oxoglutarate <=> L-Glutamate. L-Glutamate + NADP+ + H2O <=> 2-Oxoglutarate + Ammonia + NADPH + H+ (R00248, EC 1.4.1.13, 1.4.1.4). Catalysed by glutamate dehydrogenase (NADP+): BHS01_03720; glutamate synthase (NADPH) large chain: BHS01_03445; glutamate synthase (NADPH) small chain: BHS01_03450.
- 5'-Methylthioadenosine <=> 5-Methylthio-D-ribose. 5'-Methylthioadenosine + H2O <=> Adenine + 5-Methylthio-D-ribose (R01401, EC 3.2.2.9). Catalysed by adenosylhomocysteine nucleosidase: BHS01_09715.
- L-Glutamate <=> L-Glutamyl-tRNA(Glu). tRNA(Glu) + L-Glutamate + ATP <=> L-Glutamyl-tRNA(Glu) + Diphosphate + AMP (R05578, EC 6.1.1.24). Catalysed by nondiscriminating glutamyl-tRNA synthetase: BHS01_02185.
- Protoporphyrinogen IX <=> Protoporphyrin. Protoporphyrinogen IX + 3 Quinone <=> Protoporphyrin + 3 Hydroquinone (R09489, EC 1.3.5.3). Catalysed by menaquinone-dependent protoporphyrinogen oxidase: BHS01_07965.
- 2-Phosphoglycolate <=> Glycolate. 2-Phosphoglycolate + H2O <=> Glycolate + Orthophosphate (R01334, EC 3.1.3.18). Catalysed by phosphoglycolate phosphatase: BHS01_07220.
- Glycine <=> Ammonia. Glycine + Tetrahydrofolate + NAD+ <=> 5,10-Methylenetetrahydrofolate + Ammonia + CO2 + NADH + H+ (R01221, EC 1.4.1.27). Catalysed by dihydrolipoyl dehydrogenase: BHS01_07435.
- Uridine <=> alpha-D-Ribose 1-phosphate. Uridine + Orthophosphate <=> Uracil + alpha-D-Ribose 1-phosphate (R01876, EC 2.4.2.2). Catalysed by pyrimidine-nucleoside phosphorylase: deoA (BHS01_03915).
- Guanosine <=> alpha-D-Ribose 1-phosphate. Guanosine + Orthophosphate <=> Guanine + alpha-D-Ribose 1-phosphate (R02147, EC 2.4.2.1). Catalysed by purine-nucleoside phosphorylase: BHS01_04240.
- Adenylyl-[sulfur-carrier protein] <=> Thiocarboxy-[sulfur-carrier protein]. [Enzyme]-S-sulfanylcysteine + Adenylyl-[sulfur-carrier protein] + Reduced acceptor <=> AMP + Thiocarboxy-[sulfur-carrier protein] + [Enzyme]-cysteine + Acceptor (R07461, EC 2.8.1.4). Catalysed by tRNA uracil 4-sulfurtransferase: BHS01_10040.
- 1,4-Dihydroxy-2-naphthoate + all-trans-Polyprenyl diphosphate <=> Demethylmenaquinol. all-trans-Polyprenyl diphosphate + 1,4-Dihydroxy-2-naphthoate <=> Demethylmenaquinol + Diphosphate + CO2 (R10757, EC 2.5.1.74). Catalysed by 1,4-dihydroxy-2-naphthoate polyprenyltransferase: BHS01_09265.
- UDP-glucose <=> UDP-glucuronate. UDP-glucose + H2O + 2 NAD+ <=> UDP-glucuronate + 2 NADH + 2 H+ (R00286, EC 1.1.1.22). Catalysed by UDPglucose 6-dehydrogenase: BHS01_09090, BHS01_10640.
- Nicotinate D-ribonucleotide <=> Deamino-NAD+. ATP + Nicotinate D-ribonucleotide <=> Diphosphate + Deamino-NAD+ (R03005, EC 2.7.7.1, 2.7.7.18). Catalysed by nicotinate-nucleotide adenylyltransferase: BHS01_00520, nadD (BHS01_09700); HTH-type transcriptional regulator, transcriptional repressor of NAD biosynthesis genes: BHS01_09225.
- Deamino-NAD+ <=> NAD+. ATP + Deamino-NAD+ + Ammonia <=> AMP + Diphosphate + NAD+ (R00189, EC 6.3.1.5). Catalysed by NAD+ synthase: BHS01_09705.
- L-Leucine <=> 4-Methyl-2-oxopentanoate. L-Leucine + 2-Oxoglutarate <=> 4-Methyl-2-oxopentanoate + L-Glutamate (R01090, EC 2.6.1.42). Catalysed by branched-chain amino acid aminotransferase: BHS01_05365.
- D-Fructose 6-phosphate <=> D-Mannose 6-phosphate. D-Mannose 6-phosphate <=> D-Fructose 6-phosphate (R00772, EC 5.3.1.8). Catalysed by mannose-6-phosphate isomerase: BHS01_08525.
- Pyruvate <=> L-Alanine. L-Alanine + 2-Oxoglutarate <=> Pyruvate + L-Glutamate (R00258, EC 2.6.1.2). Catalysed by alanine-synthesizing transaminase: BHS01_01530.
- Anthraniloyl-CoA <=> 2-Methylquinolin-4-ol. Anthraniloyl-CoA + 2 Malonyl-CoA <=> 2-Methylquinolin-4-ol + 3 CO2 + 3 CoA (R12049, EC 2.3.1.-). Catalysed by acyl carrier protein: BHS01_00345, BHS01_07410.
- Indoleglycerol phosphate <=> Indole. Indoleglycerol phosphate <=> Indole + D-Glyceraldehyde 3-phosphate (R02340, EC 4.2.1.20). Catalysed by tryptophan synthase alpha chain: BHS01_06955; tryptophan synthase beta chain: BHS01_06965.
- 5,10-Methylenetetrahydrofolate <=> 5-Methyltetrahydrofolate. 5-Methyltetrahydrofolate + NAD+ <=> 5,10-Methylenetetrahydrofolate + NADH + H+ (R07168, EC 1.5.1.54). Catalysed by methylenetetrahydrofolate reductase (NADH): BHS01_07700.
- 2-Oxo-3-hydroxy-4-phosphobutanoate <=> O-Phospho-4-hydroxy-L-threonine. O-Phospho-4-hydroxy-L-threonine + 2-Oxoglutarate <=> 2-Oxo-3-hydroxy-4-phosphobutanoate + L-Glutamate (R05085, EC 2.6.1.52). Catalysed by phosphoserine aminotransferase: BHS01_03365.
- D-Glyceraldehyde 3-phosphate <=> 3-Phospho-D-glycerate. D-Glyceraldehyde 3-phosphate + NADP+ + H2O <=> 3-Phospho-D-glycerate + NADPH + H+ (R01058, EC 1.2.1.9). Catalysed by glyceraldehyde-3-phosphate dehydrogenase (NADP+): BHS01_08855.
- Adenosine <=> Inosine. Adenosine + H2O <=> Inosine + Ammonia (R01560, EC 3.5.4.4). Catalysed by adenosine deaminase: BHS01_02755.
- Inosine <=> Hypoxanthine. Inosine + Orthophosphate <=> Hypoxanthine + alpha-D-Ribose 1-phosphate (R01863, EC 2.4.2.1). Catalysed by purine-nucleoside phosphorylase: BHS01_04240.
- Thiamin monophosphate <=> Thiamine. Thiamin monophosphate + H2O <=> Thiamine + Orthophosphate (R02135, EC 3.1.3.100). Catalysed by ribosome biogenesis GTPase / thiamine phosphate phosphatase: BHS01_08440.
- Thiamine <=> Thiamin diphosphate. ATP + Thiamine <=> AMP + Thiamin diphosphate (R00619, EC 2.7.6.2). Catalysed by thiamine pyrophosphokinase: BHS01_04175.
- L-Threonine <=> 2-Oxobutanoate. L-Threonine <=> 2-Oxobutanoate + Ammonia (R00996, EC 4.3.1.19). Catalysed by threonine dehydratase: BHS01_01320.
- Ammonia <=> L-Glutamine. ATP + L-Glutamate + Ammonia <=> ADP + Orthophosphate + L-Glutamine (R00253, EC 6.3.1.2). Catalysed by glutamine synthetase: BHS01_01715, BHS01_01720.
- O-Phospho-L-homoserine <=> L-Threonine. O-Phospho-L-homoserine + H2O <=> L-Threonine + Orthophosphate (R01466, EC 4.2.3.1). Catalysed by threonine synthase: BHS01_01130.
- L-Serine <=> Pyruvate. L-Serine <=> Pyruvate + Ammonia (R00220, EC 4.3.1.17, 4.3.1.19). Catalysed by L-serine dehydratase: BHS01_07225, BHS01_07230; threonine dehydratase: BHS01_01320.
- L-Glutamate + L-Cysteine <=> gamma-L-Glutamyl-L-cysteine. ATP + L-Glutamate + L-Cysteine <=> ADP + Orthophosphate + gamma-L-Glutamyl-L-cysteine (R00894, EC 6.3.2.2). Catalysed by glutamate---cysteine ligase: BHS01_01290.
- Decaprenol phosphate + UDP-N-acetyl-D-glucosamine <=> GlcNAc-pyrophosphoryldecaprenol. UDP-N-acetyl-D-glucosamine + Decaprenol phosphate <=> UMP + GlcNAc-pyrophosphoryldecaprenol (R12075, EC 2.7.8.35). Catalysed by UDP-GlcNAc:undecaprenyl-phosphate/decaprenyl-phosphate GlcNAc-1-phosphate transferase: BHS01_08715.
- S-Adenosyl-L-methionine <=> S-Adenosyl-L-homocysteine. S-Adenosyl-L-methionine + DNA cytosine <=> S-Adenosyl-L-homocysteine + 5-Methylcytosine in DNA (R04858, EC 2.1.1.37). Catalysed by DNA (cytosine-5)-methyltransferase 1: BHS01_01980.
- 1D-myo-Inositol 3-phosphate <=> myo-Inositol. 1D-myo-Inositol 3-phosphate + H2O <=> myo-Inositol + Orthophosphate (R01187, EC 3.1.3.25). Catalysed by myo-inositol-1(or 4)-monophosphatase: BHS01_09755.
- Dihydrolipoylprotein <=> Lipoylprotein. Dihydrolipoylprotein + NAD+ <=> Lipoylprotein + NADH + H+ (R03815, EC 1.8.1.4). Catalysed by dihydrolipoyl dehydrogenase: BHS01_07435.
- 1-Acyl-sn-glycerol 3-phosphate <=> Phosphatidate. Phosphatidate + CoA <=> 1-Acyl-sn-glycerol 3-phosphate + Acyl-CoA (R02241, EC 2.3.1.51). Catalysed by 1-acyl-sn-glycerol-3-phosphate acyltransferase: BHS01_00470.
- (S)-1-Pyrroline-5-carboxylate <=> L-Proline. L-Proline + NAD+ <=> (S)-1-Pyrroline-5-carboxylate + NADH + H+ (R01248, EC 1.5.1.2). Catalysed by pyrroline-5-carboxylate reductase: BHS01_09735.
- alpha-D-Glucose 6-phosphate <=> D-Glucose 1-phosphate. D-Glucose 1-phosphate <=> alpha-D-Glucose 6-phosphate (R00959, EC 5.4.2.2). Catalysed by phosphoglucomutase: BHS01_08465.
- Phosphatidate <=> CDP-diacylglycerol. CTP + Phosphatidate <=> Diphosphate + CDP-diacylglycerol (R01799, EC 2.7.7.41). Catalysed by phosphatidate cytidylyltransferase: BHS01_00045.
- L-Arogenate <=> L-Phenylalanine. L-Arogenate <=> L-Phenylalanine + H2O + CO2 (R00691, EC 4.2.1.51). Catalysed by prephenate dehydratase: BHS01_05495.
- Hexadecanoic acid <=> Palmitoyl-CoA. ATP + Hexadecanoic acid + CoA <=> AMP + Palmitoyl-CoA + Diphosphate (R01280, EC 6.2.1.3). Catalysed by long-chain-fatty-acid---CoA ligase: BHS01_08660.
- D-Ribose 5-phosphate <=> 5-Phospho-alpha-D-ribose 1-diphosphate. ATP + D-Ribose 5-phosphate <=> AMP + 5-Phospho-alpha-D-ribose 1-diphosphate (R01049, EC 2.7.6.1). Catalysed by ribose-phosphate pyrophosphokinase: BHS01_03425, BHS01_08345.
- 2-Oxoadipate <=> Glutaryl-CoA. 2-Oxoadipate + CoA + NAD+ <=> Glutaryl-CoA + CO2 + NADH + H+ (R01933, EC 1.2.1.-). Catalysed by dihydrolipoyl dehydrogenase: BHS01_07435.
- Malonyl-[acyl-carrier protein] + Hexadecanoyl-[acp] <=> 3-Oxostearoyl-[acp]. Hexadecanoyl-[acp] + Malonyl-[acyl-carrier protein] <=> 3-Oxostearoyl-[acp] + Acyl-carrier protein + CO2 (R07762, EC 2.3.1.179). Catalysed by 3-oxoacyl-[acyl-carrier-protein] synthase II: BHS01_07390.
- 3-Oxostearoyl-[acp] <=> (3R)-3-Hydroxyoctadecanoyl-[acyl-carrier protein]. 3-Oxostearoyl-[acp] + NADPH + H+ <=> (3R)-3-Hydroxyoctadecanoyl-[acyl-carrier protein] + NADP+ (R07763, EC 1.1.1.100). Catalysed by 3-oxoacyl-[acyl-carrier protein] reductase: BHS01_07395, BHS01_09775.
- (3R)-3-Hydroxyoctadecanoyl-[acyl-carrier protein] <=> (2E)-Octadecenoyl-[acp]. (3R)-3-Hydroxyoctadecanoyl-[acyl-carrier protein] <=> (2E)-Octadecenoyl-[acp] + H2O (R07764, EC 2.3.1.-, 4.2.1.-). Catalysed by 3-hydroxyacyl-[acyl-carrier-protein] dehydratase: BHS01_07380.
- (2E)-Octadecenoyl-[acp] <=> Octadecanoyl-[acyl-carrier protein]. (2E)-Octadecenoyl-[acp] + NADH + H+ <=> Octadecanoyl-[acyl-carrier protein] + NAD+ (R07765, EC 1.3.1.9). Catalysed by enoyl-[acyl-carrier protein] reductase II: BHS01_07405.
- Octanoic acid <=> [Lipoyl-carrier protein E2]-N6-octanoyl-L-lysine. ATP + Octanoic acid + Lipoyl-carrier protein E2 <=> [Lipoyl-carrier protein E2]-N6-octanoyl-L-lysine + AMP + Diphosphate (R12429, EC 6.3.1.20). Catalysed by lipoate---protein ligase: BHS01_07455.
- Retinol <=> Retinal. Retinol + NAD+ <=> Retinal + NADH + H+ (R02124, EC 1.1.1.1). Catalysed by alcohol dehydrogenase: BHS01_06685; alcohol dehydrogenase, propanol-preferring: BHS01_02580, BHS01_02585.
- CoA <=> Acyl-carrier protein. CoA + Apo-[acyl-carrier protein] <=> Adenosine 3',5'-bisphosphate + Acyl-carrier protein (R01625, EC 2.7.8.7). Catalysed by holo-[acyl-carrier protein] synthase: BHS01_06925.
- Propanoyl-CoA <=> Propanoyl phosphate. Propanoyl-CoA + Orthophosphate <=> Propanoyl phosphate + CoA (R00921, EC 2.3.1.8). Catalysed by phosphate acetyltransferase: BHS01_06490.
- Fumarate <=> L-Aspartate. L-Aspartate <=> Fumarate + Ammonia (R00490, EC 4.3.1.1). Catalysed by aspartate ammonia-lyase: aspA (BHS01_09545).
- L-Glutamate <=> L-Glutamine. L-Glutamine + H2O <=> L-Glutamate + Ammonia (R00256, EC 6.3.5.5). Catalysed by carbamoyl-phosphate synthase large subunit: BHS01_06315; carbamoyl-phosphate synthase small subunit: BHS01_06320.
- L-Glutamate <=> D-Glutamate (R00260, EC 5.1.1.3). Catalysed by glutamate racemase: BHS01_05445.
- 2-Oxoglutarate <=> L-Glutamate. 2 L-Glutamate + NADP+ <=> L-Glutamine + 2-Oxoglutarate + NADPH + H+ (R00114, EC 1.4.1.13). Catalysed by glutamate synthase (NADPH) large chain: BHS01_03445; glutamate synthase (NADPH) small chain: BHS01_03450.
- Pyridoxine <=> Pyridoxine phosphate. ATP + Pyridoxine <=> ADP + Pyridoxine phosphate (R01909, EC 2.7.1.35). Catalysed by pyridoxine kinase: BHS01_07640, BHS01_08175.
- Ammonia <=> Carbamoyl phosphate. ATP + Ammonia + HCO3- <=> ADP + Carbamoyl phosphate + H2O (R00150, EC 2.7.2.2). Catalysed by carbamate kinase: BHS01_10000.
- Acetyl phosphate <=> Acetate. Acetyl phosphate + H2O <=> Acetate + Orthophosphate (R00317, EC 3.6.1.7). Catalysed by acylphosphatase: BHS01_07695.
- Pyruvate <=> Acetyl-CoA. Acetyl-CoA + Formate <=> CoA + Pyruvate (R00212, EC 2.3.1.54). Catalysed by formate C-acetyltransferase: BHS01_02600.
- Pyruvate <=> (S)-Lactate. (S)-Lactate + NAD+ <=> Pyruvate + NADH + H+ (R00703, EC 1.1.1.27). Catalysed by L-lactate dehydrogenase: BHS01_04515, BHS01_09190.
- Pyruvate <=> L-Cysteine. L-Cysteine + H2O <=> Hydrogen sulfide + Pyruvate + Ammonia (R00782, EC 4.4.1.13). Catalysed by cysteine-S-conjugate beta-lyase: BHS01_02940; cysteine-S-conjugate beta-lyase: BHS01_08400.
- L-Cystine <=> Thiocysteine. L-Cystine + H2O <=> Pyruvate + Ammonia + Thiocysteine (R02408, EC 4.4.1.13). Catalysed by cysteine-S-conjugate beta-lyase: BHS01_02940; cysteine-S-conjugate beta-lyase: BHS01_08400.
- D-Alanine <=> D-Alanyl-D-alanine. ATP + 2 D-Alanine <=> ADP + Orthophosphate + D-Alanyl-D-alanine (R01150, EC 6.3.2.4). Catalysed by D-alanine-D-alanine ligase: BHS01_09065.
- D-Alanine <=> O-D-Alanyl-poly(ribitol phosphate). ATP + D-Alanine + Poly(ribitol phosphate) <=> AMP + Diphosphate + O-D-Alanyl-poly(ribitol phosphate) (R02718, EC 6.1.1.13). Catalysed by D-alanine--poly(phosphoribitol) ligase subunit 1: BHS01_05000, BHS01_07125; D-alanine--poly(phosphoribitol) ligase subunit 2: BHS01_04990.
- L-Cysteine + [Enzyme]-cysteine <=> [Enzyme]-S-sulfanylcysteine. [Enzyme]-cysteine + L-Cysteine <=> [Enzyme]-S-sulfanylcysteine + L-Alanine (R07460, EC 2.8.1.7). Catalysed by cysteine desulfurase: BHS01_08350, BHS01_10045.
- Phosphoenolpyruvate <=> Pyruvate. Nucleoside triphosphate + Pyruvate <=> NDP + Phosphoenolpyruvate (R02320, EC 2.7.1.40). Catalysed by pyruvate kinase: BHS01_05060.
- 2-Oxoglutarate <=> Succinyl-CoA. 2-Oxoglutarate + CoA + NAD+ <=> Succinyl-CoA + CO2 + NADH + H+ (R08549, EC 1.2.1.105). Catalysed by dihydrolipoyl dehydrogenase: BHS01_07435.
- (S)-Malate <=> (S)-Lactate. (S)-Malate <=> (S)-Lactate + CO2 (R11074, EC 4.1.1.101). Catalysed by malolactic enzyme: BHS01_08120.
- (S)-3-Hydroxyisobutyrate <=> (S)-Methylmalonate semialdehyde. (S)-3-Hydroxyisobutyrate + NAD+ <=> (S)-Methylmalonate semialdehyde + NADH + H+ (R05066, EC 1.1.1.31). Catalysed by 3-hydroxyisobutyrate dehydrogenase: BHS01_05325.
- 2-Phenylacetamide <=> Phenylacetic acid. 2-Phenylacetamide + H2O <=> Phenylacetic acid + Ammonia (R02540, EC 3.5.1.4). Catalysed by amidase: BHS01_10585.
- GTP <=> Guanosine 3'-diphosphate 5'-triphosphate. ATP + GTP <=> AMP + Guanosine 3'-diphosphate 5'-triphosphate (R00429, EC 2.7.6.5). Catalysed by GTP diphosphokinase / guanosine-3',5'-bis(diphosphate) 3'-diphosphatase: BHS01_00415; GTP pyrophosphokinase: BHS01_08805.
- Guanosine 3',5'-bis(diphosphate) <=> GDP. Guanosine 3',5'-bis(diphosphate) + H2O <=> GDP + Diphosphate (R00336, EC 3.1.7.2). Catalysed by GTP diphosphokinase / guanosine-3',5'-bis(diphosphate) 3'-diphosphatase: BHS01_00415.
- GDP <=> GTP. GTP + Pyruvate <=> GDP + Phosphoenolpyruvate (R00430, EC 2.7.1.40). Catalysed by pyruvate kinase: BHS01_05060.
- Guanine <=> GMP. GMP + Diphosphate <=> Guanine + 5-Phospho-alpha-D-ribose 1-diphosphate (R01229, EC 2.4.2.22, 2.4.2.8). Catalysed by hypoxanthine phosphoribosyltransferase: BHS01_11035; xanthine phosphoribosyltransferase: BHS01_02920.
- Xanthine <=> Xanthosine 5'-phosphate. Xanthosine 5'-phosphate + Diphosphate <=> Xanthine + 5-Phospho-alpha-D-ribose 1-diphosphate (R02142, EC 2.4.2.22, 2.4.2.8). Catalysed by hypoxanthine phosphoribosyltransferase: BHS01_11035; xanthine phosphoribosyltransferase: BHS01_02920.
- Xanthosine <=> Xanthine. Xanthosine + Orthophosphate <=> Xanthine + alpha-D-Ribose 1-phosphate (R02297, EC 2.4.2.1). Catalysed by purine-nucleoside phosphorylase: BHS01_04240.
- Deoxyguanosine <=> Guanine. Deoxyguanosine + Orthophosphate <=> Guanine + 2-Deoxy-D-ribose 1-phosphate (R01969, EC 2.4.2.1). Catalysed by purine-nucleoside phosphorylase: BHS01_04240.
- GTP <=> dGTP. GTP + Formate <=> dGTP + CO2 + H2O (R11633, EC 1.1.98.6). Catalysed by ribonucleoside-triphosphate reductase (formate): BHS01_00735.
- Dihydrofolate <=> Folate. Dihydrofolate + NAD+ <=> Folate + NADH + H+ (R02235, EC 1.5.1.3). Catalysed by dihydrofolate reductase: BHS01_05070.
- Folate <=> Tetrahydrofolate. Tetrahydrofolate + 2 NAD+ <=> Folate + 2 NADH + 2 H+ (R00937, EC 1.5.1.3). Catalysed by dihydrofolate reductase: BHS01_05070.
- Folinic acid <=> 5,10-Methenyltetrahydrofolate. ATP + Folinic acid + H+ <=> ADP + Orthophosphate + 5,10-Methenyltetrahydrofolate (R02301, EC 6.3.3.2). Catalysed by 5-formyltetrahydrofolate cyclo-ligase: BHS01_00830.
- Tetrahydrofolate <=> 10-Formyltetrahydrofolate. L-Methionyl-tRNA + 10-Formyltetrahydrofolate <=> Tetrahydrofolate + N-Formylmethionyl-tRNA (R03940, EC 2.1.2.9). Catalysed by methionyl-tRNA formyltransferase: BHS01_09820.
- Tetrahydrofolate <=> 5,10-Methenyltetrahydrofolate. 5'-Phosphoribosylglycinamide + 5,10-Methenyltetrahydrofolate + H2O <=> 5'-Phosphoribosyl-N-formylglycinamide + Tetrahydrofolate (R04326, EC 2.1.2.2). Catalysed by phosphoribosylglycinamide formyltransferase 1: BHS01_06045.
- Folate <=> Tetrahydrofolate. Tetrahydrofolate + 2 NADP+ <=> Folate + 2 NADPH + 2 H+ (R00940, EC 1.5.1.3). Catalysed by dihydrofolate reductase: BHS01_05070.
- Dihydrofolate <=> Folate. Dihydrofolate + NADP+ <=> Folate + NADPH + H+ (R02236, EC 1.5.1.3). Catalysed by dihydrofolate reductase: BHS01_05070.
- Adenosine <=> Adenine. Adenosine + Orthophosphate <=> Adenine + alpha-D-Ribose 1-phosphate (R01561, EC 2.4.2.1). Catalysed by purine-nucleoside phosphorylase: BHS01_04240.
- AMP <=> Adenine. AMP + Diphosphate <=> Adenine + 5-Phospho-alpha-D-ribose 1-diphosphate (R00190, EC 2.4.2.7). Catalysed by adenine phosphoribosyltransferase: BHS01_02535.
- dATP <=> dADP. dATP + Pyruvate <=> dADP + Phosphoenolpyruvate (R01138, EC 2.7.1.40). Catalysed by pyruvate kinase: BHS01_05060.
- dADP <=> dAMP. ATP + dAMP <=> ADP + dADP (R01547, EC 2.7.4.3). Catalysed by adenylate kinase: BHS01_01245.
- Deoxyadenosine <=> Deoxyinosine. Deoxyadenosine + H2O <=> Deoxyinosine + Ammonia (R02556, EC 3.5.4.4). Catalysed by adenosine deaminase: BHS01_02755.
- Deoxyadenosine <=> Adenine. Deoxyadenosine + Orthophosphate <=> Adenine + 2-Deoxy-D-ribose 1-phosphate (R02557, EC 2.4.2.1). Catalysed by purine-nucleoside phosphorylase: BHS01_04240.
- ATP <=> dATP. ATP + Formate <=> dATP + CO2 + H2O (R11634, EC 1.1.98.6). Catalysed by ribonucleoside-triphosphate reductase (formate): BHS01_00735.
- Methanesulfonic acid <=> Sulfite. Methanesulfonic acid + Reduced FMN + Oxygen <=> FMN + Sulfite + H2O + Formaldehyde (R10206, EC 1.14.14.34, 1.14.14.5). Catalysed by FMN reductase: BHS01_01440.
- L-Methionine <=> L-Methionine S-oxide. L-Methionine + Thioredoxin disulfide + H2O <=> L-Methionine S-oxide + Thioredoxin (R02025, EC 1.8.4.14). Catalysed by L-methionine (R)-S-oxide reductase: BHS01_01735.
- 1-(5'-Phosphoribosyl)-5-amino-4-imidazolecarboxamide <=> 5-Amino-4-imidazolecarboxyamide. 1-(5'-Phosphoribosyl)-5-amino-4-imidazolecarboxamide + Diphosphate <=> 5-Amino-4-imidazolecarboxyamide + 5-Phospho-alpha-D-ribose 1-diphosphate (R04378, EC 2.4.2.7). Catalysed by adenine phosphoribosyltransferase: BHS01_02535.
- Hypoxanthine <=> Deoxyinosine. Deoxyinosine + Orthophosphate <=> Hypoxanthine + 2-Deoxy-D-ribose 1-phosphate (R02748, EC 2.4.2.1). Catalysed by purine-nucleoside phosphorylase: BHS01_04240.
- IMP <=> Hypoxanthine. IMP + Diphosphate <=> Hypoxanthine + 5-Phospho-alpha-D-ribose 1-diphosphate (R01132, EC 2.4.2.8). Catalysed by hypoxanthine phosphoribosyltransferase: BHS01_11035.
- IMP <=> GMP. IMP + Ammonia + NADP+ <=> GMP + NADPH + H+ (R01134, EC 1.7.1.7). Catalysed by GMP reductase: BHS01_06025.
- Dimethylallyl diphosphate <=> tRNA containing 6-isopentenyladenosine. Dimethylallyl diphosphate + tRNA adenine <=> Diphosphate + tRNA containing 6-isopentenyladenosine (R01122, EC 2.5.1.75). Catalysed by tRNA dimethylallyltransferase: BHS01_02495.
- 3-Methyl-2-oxobutanoic acid <=> L-Valine. L-Valine + Pyruvate <=> 3-Methyl-2-oxobutanoic acid + L-Alanine (R01215, EC 2.6.1.66). Catalysed by alanine-synthesizing transaminase: BHS01_01530.
- 2-Oxobutanoate <=> Propanoyl-CoA. 2-Oxobutanoate + CoA <=> Propanoyl-CoA + Formate (R06987, EC 2.3.1.54). Catalysed by formate C-acetyltransferase: BHS01_02600.
- D-Fructose <=> D-Fructose 6-phosphate. ATP + D-Fructose <=> ADP + D-Fructose 6-phosphate (R00760, EC 2.7.1.4). Catalysed by fructokinase: BHS01_03975.
- D-Fructose 1-phosphate <=> Glycerone phosphate. D-Fructose 1-phosphate <=> Glycerone phosphate + D-Glyceraldehyde (R02568, EC 4.1.2.13). Catalysed by fructose-bisphosphate aldolase, class II: BHS01_02630.
- D-Fructose 1-phosphate <=> D-Fructose 1,6-bisphosphate. ATP + D-Fructose 1-phosphate <=> ADP + D-Fructose 1,6-bisphosphate (R13203, EC 2.7.1.56). Catalysed by 1-phosphofructokinase: BHS01_09555.
- D-Mannose <=> D-Mannose 6-phosphate. Protein N(pi)-phospho-L-histidine + D-Mannose <=> Protein histidine + D-Mannose 6-phosphate (R02630, EC 2.7.1.191). Catalysed by mannose PTS system EIIA component: BHS01_08865; mannose PTS system EIIAB component: BHS01_04050; mannose PTS system EIIC component: BHS01_04045; mannose PTS system EIID component: BHS01_04040; mannose PTS system EIIBCA component: BHS01_01940.
- D-Fructose <=> D-Fructose 1-phosphate. Protein N(pi)-phospho-L-histidine + D-Fructose <=> Protein histidine + D-Fructose 1-phosphate (R03232, EC 2.7.1.202). Catalysed by fructose PTS system EIIBC or EIIC component: BHS01_09550.
- alpha-D-Glucose <=> beta-D-Glucose (R01602, EC 5.1.3.3). Catalysed by aldose 1-epimerase: BHS01_01010.
- beta-D-Glucose <=> beta-D-Glucose 6-phosphate. ATP + beta-D-Glucose <=> ADP + beta-D-Glucose 6-phosphate (R01600, EC 2.7.1.2). Catalysed by glucokinase: BHS01_04265.
- Cytidine <=> Uridine. Cytidine + H2O <=> Uridine + Ammonia (R01878, EC 3.5.4.5). Catalysed by cytidine deaminase: BHS01_03925, BHS01_06960.
- Cytidine <=> Cytosine. Cytidine + Orthophosphate <=> Cytosine + alpha-D-Ribose 1-phosphate (R02296, EC 2.4.2.2). Catalysed by pyrimidine-nucleoside phosphorylase: deoA.
- CMP <=> Cytidine. ATP + Cytidine <=> ADP + CMP (R00513, EC 2.7.1.48). Catalysed by uridine kinase: BHS01_06495.
- CMP <=> Cytidine. UTP + Cytidine <=> UDP + CMP (R00516). Catalysed by uridine kinase: BHS01_06495.
- CMP <=> Cytidine. GTP + Cytidine <=> GDP + CMP (R00517, EC 2.7.1.48). Catalysed by uridine kinase: BHS01_06495.
- CMP <=> Cytidine. dATP + Cytidine <=> dADP + CMP (R01548). Catalysed by uridine kinase: BHS01_06495.
- CMP <=> Cytidine. dGTP + Cytidine <=> dGDP + CMP (R02091). Catalysed by uridine kinase: BHS01_06495.
- CMP <=> Cytidine. dCTP + Cytidine <=> dCDP + CMP (R02371). Catalysed by uridine kinase: BHS01_06495.
- CMP <=> Cytidine. dUTP + Cytidine <=> dUDP + CMP (R02372). Catalysed by uridine kinase: BHS01_06495.
- CDP <=> CMP. ATP + CMP <=> ADP + CDP (R00512, EC 2.7.4.25). Catalysed by CMP/dCMP kinase: BHS01_04075.
- dUDP <=> dUMP. ATP + dUMP <=> ADP + dUDP (R02098, EC 2.7.4.9). Catalysed by dTMP kinase: BHS01_02675.
- dUTP <=> UTP. UTP + Formate <=> dUTP + CO2 + H2O (R11635, EC 1.1.98.6). Catalysed by ribonucleoside-triphosphate reductase (formate): BHS01_00735.
- CTP <=> dCTP. CTP + Formate <=> dCTP + CO2 + H2O (R11636, EC 1.1.98.6). Catalysed by ribonucleoside-triphosphate reductase (formate): BHS01_00735.
- L-Serine <=> Dehydroalanine. L-Serine <=> Dehydroalanine + H2O (R00590, EC 4.3.1.17). Catalysed by L-serine dehydratase: BHS01_07225, BHS01_07230.
- L-Serine <=> 5,10-Methylenetetrahydromethanopterin. L-Serine + 5,6,7,8-Tetrahydromethanopterin <=> 5,10-Methylenetetrahydromethanopterin + Glycine + H2O (R09099, EC 2.1.2.1). Catalysed by glycine hydroxymethyltransferase: glyA.
- Chitobiose <=> N-Acetyl-D-glucosamine. Chitobiose + H2O <=> 2 N-Acetyl-D-glucosamine (R00022, EC 3.2.1.52). Catalysed by beta-N-acetylhexosaminidase: BHS01_06890.
- Hydroxyproline <=> L-1-Pyrroline-3-hydroxy-5-carboxylate. Hydroxyproline + NAD+ <=> L-1-Pyrroline-3-hydroxy-5-carboxylate + NADH + H+ (R03291, EC 1.5.1.2). Catalysed by pyrroline-5-carboxylate reductase: BHS01_09735.
- Hydroxyproline <=> L-1-Pyrroline-3-hydroxy-5-carboxylate. Hydroxyproline + NADP+ <=> L-1-Pyrroline-3-hydroxy-5-carboxylate + NADPH + H+ (R03293, EC 1.5.1.2). Catalysed by pyrroline-5-carboxylate reductase: BHS01_09735.
- alpha-D-Ribose 1-phosphate <=> D-Ribose 5-phosphate (R01057, EC 5.4.2.2, 5.4.2.7). Catalysed by phosphoglucomutase: BHS01_08465; phosphopentomutase: BHS01_04235.
- UMP <=> Uracil. UMP + Diphosphate <=> Uracil + 5-Phospho-alpha-D-ribose 1-diphosphate (R00966, EC 2.4.2.9). Catalysed by uracil phosphoribosyltransferase: BHS01_08395; pyrimidine operon attenuation protein / uracil phosphoribosyltransferase: BHS01_06335.
- UMP <=> Uridine. UTP + Uridine <=> UDP + UMP (R00967). Catalysed by uridine kinase: BHS01_06495.
- UMP <=> Uridine. GTP + Uridine <=> GDP + UMP (R00968, EC 2.7.1.48). Catalysed by uridine kinase: BHS01_06495.
- UMP <=> Uridine. ITP + Uridine <=> IDP + UMP (R00970). Catalysed by uridine kinase: BHS01_06495.
- UMP <=> Uridine. dGTP + Uridine <=> dGDP + UMP (R01880). Catalysed by uridine kinase: BHS01_06495.
- UMP <=> Uridine. dTTP + Uridine <=> dTDP + UMP (R02097). Catalysed by uridine kinase: BHS01_06495.
- UMP <=> Uridine. dCTP + Uridine <=> dCDP + UMP (R02327). Catalysed by uridine kinase: BHS01_06495.
- UMP <=> Uridine. dUTP + Uridine <=> dUDP + UMP (R02332). Catalysed by uridine kinase: BHS01_06495.
- Thiamin diphosphate <=> Thiamin monophosphate. Thiamin diphosphate + H2O <=> Thiamin monophosphate + Orthophosphate (R00615, EC 3.6.1.-). Catalysed by ribosome biogenesis GTPase / thiamine phosphate phosphatase: BHS01_08440.
- Thiamin diphosphate <=> Thiamin triphosphate. Thiamin diphosphate + ADP <=> Thiamin triphosphate + AMP (R11319, EC 2.7.4.3). Catalysed by adenylate kinase: BHS01_01245.
- Inositol 1-phosphate <=> myo-Inositol. Inositol 1-phosphate + H2O <=> myo-Inositol + Orthophosphate (R01185, EC 3.1.3.25). Catalysed by myo-inositol-1(or 4)-monophosphatase: BHS01_09755.
- Menaquinone <=> Menaquinol. Menaquinone + H+ + NADH <=> Menaquinol + NAD+ (R02964, EC 1.6.5.2). Catalysed by NAD(P)H dehydrogenase (quinone): BHS01_04910; NAD(P)H dehydrogenase (quinone): BHS01_09680.
- L-Homocysteine <=> L-Methionine. S-Methyl-L-methionine + L-Homocysteine <=> 2 L-Methionine (R11063, EC 2.1.1.10). Catalysed by homocysteine S-methyltransferase: BHS01_01960.
- UDP-N-acetylmuramoyl-L-alanyl-gamma-D-glutamyl-meso-2,6-diaminopimelate <=> UDP-N-acetylmuramoyl-L-alanyl-D-glutamyl-6-carboxy-L-lysyl-D-alanyl-D-alanine. ATP + UDP-N-acetylmuramoyl-L-alanyl-gamma-D-glutamyl-meso-2,6-diaminopimelate + D-Alanyl-D-alanine <=> ADP + Orthophosphate + UDP-N-acetylmuramoyl-L-alanyl-D-glutamyl-6-carboxy-L-lysyl-D-alanyl-D-alanine (R04617, EC 6.3.2.10). Catalysed by UDP-N-acetylmuramoyl-tripeptide--D-alanyl-D-alanine ligase: BHS01_09025.
- UDP-N-acetylmuramoyl-L-alanyl-D-glutamyl-6-carboxy-L-lysyl-D-alanyl-D-alanine <=> Undecaprenyl-diphospho-N-acetylmuramoyl-L-alanyl-D-glutamyl-meso-2,6-diaminopimeloyl-D-alanyl-D-alanine. UDP-N-acetylmuramoyl-L-alanyl-D-glutamyl-6-carboxy-L-lysyl-D-alanyl-D-alanine + di-trans,poly-cis-Undecaprenyl phosphate <=> UMP + Undecaprenyl-diphospho-N-acetylmuramoyl-L-alanyl-D-glutamyl-meso-2,6-diaminopimeloyl-D-alanyl-D-alanine (R05630, EC 2.7.8.13). Catalysed by phospho-N-acetylmuramoyl-pentapeptide-transferase: BHS01_06815.
